Arginine and proline metabolism in Bacteroides sp. D2
Subsystem of AGORA 1.03 Bacteroides sp. D2, a genome-scale metabolic model of Bacteroides sp. D2. It holds 20 reactions and 20 genes.

- N(2)-acetyl-L-ornithine + Carbamoyl phosphate → N-Acetyl-L-citrulline + phosphate in the cytosol. N-acetylornithine carbamoyltransferase, encoded by 556259.3.peg.2564.
- N(2)-acetyl-L-ornithine + 2-Oxoglutarate ⇌ 2-acetamido-5-oxopentanoate + L-glutamate(1-) in the cytosol. acetylornithine transaminase (EC 2.6.1.11), encoded by 556259.3.peg.2513.
- ATP + L-glutamate(1-) → ADP + L-Glutamate 5-phosphate in the cytosol. glutamate 5-kinase (EC 2.7.2.11), encoded by 556259.3.peg.2560.
- L-Glutamate 5-phosphate + H+ + NADPH ⇌ L-Glutamate 5-semialdehyde + NADP+ + phosphate in the cytosol. Glutamate-5-semialdehyde dehydrogenase, reversible, encoded by 556259.3.peg.2563.
- N(2)-acetyl-L-ornithine + L-glutamate(1-) ⇌ N-acetyl-L-glutamate(2-) + Ornithine in the cytosol. ornithine transacetylase (EC 2.3.1.35), encoded by 556259.3.peg.2724.
- N-acetyl-L-glutamate(2-) + ATP → N-acetyl-L-gamma-glutamyl phosphate(3-) + ADP in the cytosol. acetylglutamate kinase (EC 2.7.2.8), encoded by 556259.3.peg.2870.
- Ornithine + Succinate → H2O + N2-Succinyl-L-ornithine in the cytosol. putative succinylornthine synthesis (hypothetical reaction), no gene assigned.
- Carbamoyl phosphate + N2-Succinyl-L-ornithine → phosphate + N-succinyl-L-citrulline in the cytosol. N-succinyl-L-ornithine transcarbamylase, no gene assigned.
- H2O + N-succinyl-L-citrulline → L-citrulline + H+ + Succinate in the cytosol. N-succinyl-L-citrulline desuccinylase (spontaneous), no gene assigned.
- 2-Oxoglutarate + Ornithine → L-Glutamate 5-semialdehyde + L-glutamate(1-) in the cytosol. ornithine transaminase (EC 2.6.1.13), no gene assigned.
- L-argininium(1+) + H+ → agmatinium(2+) + CO2 in the cytosol. arginine decarboxylase (EC 4.1.1.19), encoded by 556259.3.peg.2871.
- agmatinium(2+) + H2O → N-Carbamoylputrescine + Ammonium in the cytosol. Agmantine deiminase, encoded by 556259.3.peg.4280.
- H2O + 2 H+ + N-Carbamoylputrescine → CO2 + Ammonium + Putrescine in the cytosol. N-Carbamoylputrescine amidase, encoded by 556259.3.peg.4279.
- 2-Oxoglutarate + erythro-4-hydroxy-L-glutamate(1-) → 4-hydroxy-2-oxoglutarate(2-) + L-glutamate(1-) in the cytosol. L-Erythro-4-Hydroxyglutamate:2-Oxoglutarate Aminotransferase (EC 2.6.1.23), encoded by 556259.3.peg.146 or 556259.3.peg.1575 or 556259.3.peg.2559 or 556259.3.peg.3416 or 556259.3.peg.4094 or 556259.3.peg.4127.
- 4-hydroxy-2-oxoglutarate(2-) ⇌ glyoxylate + pyruvate in the cytosol. 2-dehydro-3-deoxy-phosphogluconate aldolase (EC 4.1.3.16, 4.1.3.42), encoded by 556259.3.peg.5025.
- 5-Methylthioadenosine + H2O → 5-Methylthio-D-ribose + Adenine in the cytosol. methylthioadenosine nucleosidase (EC 3.2.2.16, 3.2.2.9), encoded by 556259.3.peg.1079.
- NADP+ + L-proline ⇌ 1-Pyrroline-5-carboxylate + 2 H+ + NADPH in the cytosol. L-ProlineNADP+ 5-oxidoreductase, encoded by 556259.3.peg.2514 or 556259.3.peg.4848.
- NAD+ + L-proline → 1-Pyrroline-5-carboxylate + 2 H+ + NADH in the cytosol. L-ProlineNAD+ 5-Oxidoreductase (EC 1.5.1.2, 1.5.99.8), encoded by 556259.3.peg.2514 or 556259.3.peg.4848.
- Acetyl-CoA + Spermidine → N(1)-acetylspermidinium(2+) + CoA + H+ in the cytosol. Spermidine acetyltransferase (EC 2.3.1.57), encoded by 556259.3.peg.148.
- Acetyl-CoA + Spermidine → CoA + H+ + N(8)-acetylspermidinium(2+) in the cytosol. Spermidine acetyltransferase (N8) (EC 2.3.1.57, 2.6.1.29), encoded by 556259.3.peg.148.

Genes: 556259.3.peg.2870, 556259.3.peg.2564, 556259.3.peg.2513, 556259.3.peg.4280, 556259.3.peg.2871, 556259.3.peg.5025, 556259.3.peg.146, 556259.3.peg.1575, 556259.3.peg.2559, 556259.3.peg.3416, 556259.3.peg.4094, 556259.3.peg.4127, 556259.3.peg.2563, 556259.3.peg.2560, 556259.3.peg.1079, 556259.3.peg.4279, 556259.3.peg.2724, 556259.3.peg.2514, 556259.3.peg.4848, 556259.3.peg.148